Integrated stress response (ISR) signaling pathway - Streptococcus pyogenes SSI-1 (serotype M3)
KEGG pathway sps04156
Organism: Streptococcus pyogenes SSI-1 (serotype M3) (Prokaryotes > Bacteria > Bacilli > Streptococcus)
Genes are placed on KEGG's reference pathway by orthology. The organism may not use every step.
Class: Cellular Processes > Cell growth and death

Genes
* tRNA-Met-1: tRNA-Met [K14230]
* tRNA-Met-2: tRNA-Met [K14230]
* tRNA-Met-3: tRNA-Met [K14230]
* tRNA-Met-4: tRNA-Met [K14230]
* SPs0335: putative heat shock protein 70 [K04043]
* SPs1762: putative heat shock protein (chaperonin) [K04077; EC 5.6.1.7]
